paralleltestYl (jdtibochab/sensitivityAnalysis): Glycosylphosphatidylinositol (GPI)-anchor biosynthesis
Organism: Yarrowia lipolytica CLIB122
7 reactions and 9 genes.

reaction | equation | compartment | EC | gene rule | PMID
518: GPI-anchor assembly, step 2 | H2O + 6-(N-acetyl-alpha-D-glucosaminyl)-1-phosphatidyl-1D-myo-inositol <-> H+ + Gpail + Acetate | endoplasmic reticulum | - | YALI0E21934g | -
137: acylation of GPI inositol at 2 position, GPI-anchor assembly, step 3 | Gpail + Palmitoyl-CoA (n-C16:0CoA) <-> 6-(alpha-D-glucosaminyl)-O-acyl-1-phosphatidyl-1D-myo-inositol + Coenzyme A | endoplasmic reticulum | - | YALI0C23793g | -
519: GPI-anchor assembly, step 5 | 6-(alpha-D-glucosaminyl)-O-acyl-1-phosphatidyl-1D-myo-inositol + Dolichyl phosphate D mannose <-> Dolichol phosphate + 6-O-[alpha-D-mannosyl-(1-4)-alpha-D-glucosaminyl]-O-acyl-1-phosphatidyl-1D-myo-inositol | endoplasmic reticulum | - | YALI0A20922g and YALI0E17391g | -
521: GPI-anchor assembly, step 7 | Dolichyl phosphate D mannose + 6-O-{2-O-[(2-aminoethyl)phosphoryl]-alpha-D-mannosyl-(1-4)-alpha-D-glucosaminyl}-O-acyl-1-phosphatidyl-1D-myo-inositol <-> Dolichol phosphate + 6-O-{alpha-D-mannosyl-(1-6)-2-O-[(2-aminoethyl)phosphoryl]-alpha-D-mannosyl-(1-4)-alpha-D-glucosaminyl}-O-acyl-1-phosphatidyl-1D-myo-inositol | endoplasmic reticulum | - | YALI0F11649g | -
522: GPI-anchor assembly, step 8 | Dolichyl phosphate D mannose + 6-O-{alpha-D-mannosyl-(1-6)-2-O-[(2-aminoethyl)phosphoryl]-alpha-D-mannosyl-(1-4)-alpha-D-glucosaminyl}-O-acyl-1-phosphatidyl-1D-myo-inositol <-> 6-O-{alpha-D-mannosyl-(1-2)-alpha-D-mannosyl-(1-6)-2-O-[(2-aminoethyl)phosphoryl]-alpha-D-mannosyl-(1-4)-alpha-D-glucosaminyl}-O-acyl-1-phosphatidyl-1D-myo-inositol | endoplasmic reticulum | - | YALI0D04202g | -
523: GPI-anchor assembly, step 9 | Phosphatidylethanolamine + 6-O-{alpha-D-mannosyl-(1-2)-alpha-D-mannosyl-(1-6)-2-O-[(2-aminoethyl)phosphoryl]-alpha-D-mannosyl-(1-4)-alpha-D-glucosaminyl}-O-acyl-1-phosphatidyl-1D-myo-inositol <-> 6-[6-(2-aminoethylphosphoryl)-alpha-mannosyl-(1-6)-2-(2-aminoethylphosphoryl)-alpha-mannosyl-(1-6)-alpha-2-(2-aminoethylphosphoryl)mannosyl-(1-4)-alpha-glucosaminyl]-O-acyl-1-phosphatidyl-1D-myo-inositol + diglyceride_ActiveX VT | endoplasmic reticulum | - | YALI0E03960g or YALI0E12089g | -
520: GPI-anchor assembly, step 6 | 6-O-[alpha-D-mannosyl-(1-4)-alpha-D-glucosaminyl]-O-acyl-1-phosphatidyl-1D-myo-inositol + Phosphatidylethanolamine <-> 6-O-{2-O-[(2-aminoethyl)phosphoryl]-alpha-D-mannosyl-(1-4)-alpha-D-glucosaminyl}-O-acyl-1-phosphatidyl-1D-myo-inositol | endoplasmic reticulum | - | YALI0F20570g | -

Genes: YALI0C23793g, YALI0E21934g, YALI0A20922g, YALI0E17391g, YALI0F20570g, YALI0F11649g, YALI0D04202g, YALI0E03960g, YALI0E12089g